Latilactobacillus_curvatus_ELA204092_testmultiplegenomes (TheMEMOLab/SalmonMicrobialGenomeAtlas_SMGA): Transport
Organism: Latilactobacillus curvatus
118 reactions and 96 genes.
The model file names no subsystems; reactions are grouped by the subsystem or pathway that their identifiers have in BiGG, VMH, KEGG or MetaCyc, so a group may be only a fragment of its pathway.

1. trehalose transport via PEP Pyr PTS (R_rxn02005)
   Trehalose [extracellular space] + Phosphoenolpyruvate [cytosol] <=> Pyruvate [cytosol] + Alpha,alpha'-Trehalose 6-phosphate [cytosol]
   Genes: Latilactobacillus_curvatus_ELA204092__testmultiplegenomes.RAST.CDS.1363 or Latilactobacillus_curvatus_ELA204092__testmultiplegenomes.RAST.CDS.1363 or Latilactobacillus_curvatus_ELA204092__testmultiplegenomes.RAST.CDS.1363 or Latilactobacillus_curvatus_ELA204092__testmultiplegenomes.RAST.CDS.78

2. N Acetyl D glucosamine transport via PEP Pyr PTS (R_rxn05485)
   N-Acetyl-D-glucosamine [extracellular space] + Phosphoenolpyruvate [cytosol] <=> Pyruvate [cytosol] + N-Acetyl-D-glucosamine 6-phosphate [cytosol]
   Genes: Latilactobacillus_curvatus_ELA204092__testmultiplegenomes.RAST.CDS.78 and Latilactobacillus_curvatus_ELA204092__testmultiplegenomes.RAST.CDS.1366

3. arbutin transport via PEP Pyr PTS (R_rxn05501)
   Arbutin [extracellular space] + Phosphoenolpyruvate [cytosol] <=> Pyruvate [cytosol] + Arbutin 6-phosphate [cytosol]
   Genes: Latilactobacillus_curvatus_ELA204092__testmultiplegenomes.RAST.CDS.78

4. cellobiose transport via PEP Pyr PTS (R_rxn05518)
   Cellobiose [extracellular space] + Phosphoenolpyruvate [cytosol] <=> Pyruvate [cytosol] + 6-Phospho-beta-D-glucosyl-(1,4)-D-glucose [cytosol]
   Genes: Latilactobacillus_curvatus_ELA204092__testmultiplegenomes.RAST.CDS.439 or (Latilactobacillus_curvatus_ELA204092__testmultiplegenomes.RAST.CDS.1691 or Latilactobacillus_curvatus_ELA204092__testmultiplegenomes.RAST.CDS.84 or Latilactobacillus_curvatus_ELA204092__testmultiplegenomes.RAST.CDS.345 or Latilactobacillus_curvatus_ELA204092__testmultiplegenomes.RAST.CDS.783 or Latilactobacillus_curvatus_ELA204092__testmultiplegenomes.RAST.CDS.85 or Latilactobacillus_curvatus_ELA204092__testmultiplegenomes.RAST.CDS.83 or Latilactobacillus_curvatus_ELA204092__testmultiplegenomes.RAST.CDS.344 or Latilactobacillus_curvatus_ELA204092__testmultiplegenomes.RAST.CDS.1692 or Latilactobacillus_curvatus_ELA204092__testmultiplegenomes.RAST.CDS.426) or Latilactobacillus_curvatus_ELA204092__testmultiplegenomes.RAST.CDS.1283

5. D fructose transport via PEP Pyr PTS (R_rxn05560)
   D-Fructose [extracellular space] + Phosphoenolpyruvate [cytosol] <=> Pyruvate [cytosol] + D-Fructose 1-phosphate [cytosol]
   Genes: Latilactobacillus_curvatus_ELA204092__testmultiplegenomes.RAST.CDS.1712 or Latilactobacillus_curvatus_ELA204092__testmultiplegenomes.RAST.CDS.78 or Latilactobacillus_curvatus_ELA204092__testmultiplegenomes.RAST.CDS.1712 or Latilactobacillus_curvatus_ELA204092__testmultiplegenomes.RAST.CDS.1712

6. Galactitol transport via PEP Pyr PTS (R_rxn05567)
   Galactitol [extracellular space] + Phosphoenolpyruvate [cytosol] <=> Pyruvate [cytosol] + Galactitol 1-phosphate [cytosol]
   Genes: Latilactobacillus_curvatus_ELA204092__testmultiplegenomes.RAST.CDS.78 or Latilactobacillus_curvatus_ELA204092__testmultiplegenomes.RAST.CDS.33

7. D glucosamine transport via PEP Pyr PTS (R_rxn05569)
   D-Glucosamine [extracellular space] + Phosphoenolpyruvate [cytosol] <=> Pyruvate [cytosol] + D-Glucosamine 6-phosphate [cytosol]
   Genes: Latilactobacillus_curvatus_ELA204092__testmultiplegenomes.RAST.CDS.78

8. maltose transport via PEP Pyr PTS (R_rxn05607)
   Maltose [extracellular space] + Phosphoenolpyruvate [cytosol] <=> Pyruvate [cytosol] + Maltose 6'-phosphate [cytosol]
   Genes: Latilactobacillus_curvatus_ELA204092__testmultiplegenomes.RAST.CDS.78

9. D mannose transport via PEP Pyr PTS (R_rxn05610)
   D-Mannose [extracellular space] + Phosphoenolpyruvate [cytosol] <=> Pyruvate [cytosol] + D-Mannose 6-phosphate [cytosol]
   Genes: (Latilactobacillus_curvatus_ELA204092__testmultiplegenomes.RAST.CDS.1644 or Latilactobacillus_curvatus_ELA204092__testmultiplegenomes.RAST.CDS.1187) or (Latilactobacillus_curvatus_ELA204092__testmultiplegenomes.RAST.CDS.684 and Latilactobacillus_curvatus_ELA204092__testmultiplegenomes.RAST.CDS.78) or (Latilactobacillus_curvatus_ELA204092__testmultiplegenomes.RAST.CDS.684 or Latilactobacillus_curvatus_ELA204092__testmultiplegenomes.RAST.CDS.1184) or Latilactobacillus_curvatus_ELA204092__testmultiplegenomes.RAST.CDS.1642 or (Latilactobacillus_curvatus_ELA204092__testmultiplegenomes.RAST.CDS.1642 or Latilactobacillus_curvatus_ELA204092__testmultiplegenomes.RAST.CDS.1189) or (Latilactobacillus_curvatus_ELA204092__testmultiplegenomes.RAST.CDS.684 or Latilactobacillus_curvatus_ELA204092__testmultiplegenomes.RAST.CDS.1643 or Latilactobacillus_curvatus_ELA204092__testmultiplegenomes.RAST.CDS.1188)

10. mannitol transport via PEP Pyr PTS (R_rxn05617)
   D-Mannitol [extracellular space] + Phosphoenolpyruvate [cytosol] <=> Pyruvate [cytosol] + D-Mannitol 1-phosphate [cytosol]
   Genes: Latilactobacillus_curvatus_ELA204092__testmultiplegenomes.RAST.CDS.78

11. salicin transport via PEP Pyr PTS (R_rxn05647)
   Salicin [extracellular space] + Phosphoenolpyruvate [cytosol] <=> Pyruvate [cytosol] + salc6p [cytosol]
   Genes: Latilactobacillus_curvatus_ELA204092__testmultiplegenomes.RAST.CDS.78

12. sucrose transport via PEP Pyr PTS (R_rxn05655)
   Sucrose [extracellular space] + Phosphoenolpyruvate [cytosol] <=> Pyruvate [cytosol] + Sucrose 6-phosphate [cytosol]
   Genes: Latilactobacillus_curvatus_ELA204092__testmultiplegenomes.RAST.CDS.78

13. N acetylmuramate transport via PEP Pyr PTS periplasm (R_rxn08048)
   N-Acetylmuramate [extracellular space] + Phosphoenolpyruvate [cytosol] <=> Pyruvate [cytosol] + N-acetylmuramate 6-phosphate [cytosol]
   Genes: Latilactobacillus_curvatus_ELA204092__testmultiplegenomes.RAST.CDS.1161 or Latilactobacillus_curvatus_ELA204092__testmultiplegenomes.RAST.CDS.1161

14. D sorbitol transport via PEP Pyr PTS periplasm (R_rxn09242)
   D-Sorbitol [extracellular space] + Phosphoenolpyruvate [cytosol] <=> Pyruvate [cytosol] + D-Sorbitol 6-phosphate [cytosol]
   Genes: Latilactobacillus_curvatus_ELA204092__testmultiplegenomes.RAST.CDS.78

15. phosphate transporting ATPase (R_rxn05145), EC 3.6.3.27, 3.A.1.7.-, 7.3.2.1
   ATP [cytosol] + H2O [cytosol] + Phosphate [extracellular space] => ADP [cytosol] + 2 Phosphate [cytosol] + H+ [cytosol]
   Genes: (Latilactobacillus_curvatus_ELA204092__testmultiplegenomes.RAST.CDS.737 or Latilactobacillus_curvatus_ELA204092__testmultiplegenomes.RAST.CDS.373) or Latilactobacillus_curvatus_ELA204092__testmultiplegenomes.RAST.CDS.372 or (Latilactobacillus_curvatus_ELA204092__testmultiplegenomes.RAST.CDS.369 or Latilactobacillus_curvatus_ELA204092__testmultiplegenomes.RAST.CDS.370) or (Latilactobacillus_curvatus_ELA204092__testmultiplegenomes.RAST.CDS.792 or Latilactobacillus_curvatus_ELA204092__testmultiplegenomes.RAST.CDS.506 or Latilactobacillus_curvatus_ELA204092__testmultiplegenomes.RAST.CDS.195) or Latilactobacillus_curvatus_ELA204092__testmultiplegenomes.RAST.CDS.371

16. D Glucose ABC transport (R_rxn05147), EC 7.5.2.-
   ATP [cytosol] + H2O [cytosol] + D-Glucose [extracellular space] => ADP [cytosol] + Phosphate [cytosol] + H+ [cytosol] + D-Glucose [cytosol]
   Genes: Latilactobacillus_curvatus_ELA204092__testmultiplegenomes.RAST.CDS.1617

17. Heme transport via ABC system (R_rxn05148)
   ATP [cytosol] + H2O [cytosol] + Protoheme [extracellular space] <=> ADP [cytosol] + Phosphate [cytosol] + H+ [cytosol] + Protoheme [cytosol]
   Genes: unknown gene

18. ABC type manganese permease complex (R_rxn05149), EC 3.6.3.35, 3.A.1.15.-, 7.2.2.c
   ATP [cytosol] + H2O [cytosol] + Manganese [extracellular space] => ADP [cytosol] + Phosphate [cytosol] + H+ [cytosol] + Manganese [cytosol]
   Genes: Latilactobacillus_curvatus_ELA204092__testmultiplegenomes.RAST.CDS.1181 and Latilactobacillus_curvatus_ELA204092__testmultiplegenomes.RAST.CDS.1182 and Latilactobacillus_curvatus_ELA204092__testmultiplegenomes.RAST.CDS.1183

19. zinc transport via ABC system (R_rxn05150), EC 3.A.1.15.-, 7.2.2.s
   ATP [cytosol] + H2O [cytosol] + Zinc [extracellular space] => ADP [cytosol] + Phosphate [cytosol] + H+ [cytosol] + Zinc [cytosol]
   Genes: Latilactobacillus_curvatus_ELA204092__testmultiplegenomes.RAST.CDS.1086 or Latilactobacillus_curvatus_ELA204092__testmultiplegenomes.RAST.CDS.1084 or Latilactobacillus_curvatus_ELA204092__testmultiplegenomes.RAST.CDS.1085

20. ATP phosphohydrolase polar amino acid importing (R_rxn05155), EC 3.6.3.21, 7.4.2.1
   ATP [cytosol] + H2O [cytosol] + L-Glutamine [extracellular space] => ADP [cytosol] + Phosphate [cytosol] + H+ [cytosol] + L-Glutamine [cytosol]
   Genes: Latilactobacillus_curvatus_ELA204092__testmultiplegenomes.RAST.CDS.50 or Latilactobacillus_curvatus_ELA204092__testmultiplegenomes.RAST.CDS.50

21. TRANS RXNBWI 115637cemaizeexpGLN (R_rxn09678)
   L-Glutamine [extracellular space] + H+ [extracellular space] <=> H+ [cytosol] + L-Glutamine [cytosol]
   Genes: unknown gene

22. choline transport via ABC system (R_rxn05159)
   ATP [cytosol] + H2O [cytosol] + Choline [extracellular space] => ADP [cytosol] + Phosphate [cytosol] + H+ [cytosol] + Choline [cytosol]
   Genes: Latilactobacillus_curvatus_ELA204092__testmultiplegenomes.RAST.CDS.983 or Latilactobacillus_curvatus_ELA204092__testmultiplegenomes.RAST.CDS.985 or Latilactobacillus_curvatus_ELA204092__testmultiplegenomes.RAST.CDS.984 or Latilactobacillus_curvatus_ELA204092__testmultiplegenomes.RAST.CDS.982

23. TRANS RXN 99cp (R_rxn08213)
   Choline [extracellular space] + H+ [extracellular space] <=> H+ [cytosol] + Choline [cytosol]
   Genes: Latilactobacillus_curvatus_ELA204092__testmultiplegenomes.RAST.CDS.1107

24. monosaccharide transporting ATPase (R_rxn05160), EC 3.6.3.17
   ATP [cytosol] + H2O [cytosol] + D-Ribose [extracellular space] => ADP [cytosol] + Phosphate [cytosol] + H+ [cytosol] + D-Ribose [cytosol]
   Genes: Latilactobacillus_curvatus_ELA204092__testmultiplegenomes.RAST.CDS.1140 or Latilactobacillus_curvatus_ELA204092__testmultiplegenomes.RAST.CDS.1139

25. putrescine transport via ABC system (R_rxn05163), EC 3.6.3.31
   ATP [cytosol] + H2O [cytosol] + Putrescine [extracellular space] => ADP [cytosol] + Phosphate [cytosol] + H+ [cytosol] + Putrescine [cytosol]
   Genes: Latilactobacillus_curvatus_ELA204092__testmultiplegenomes.RAST.CDS.174 or Latilactobacillus_curvatus_ELA204092__testmultiplegenomes.RAST.CDS.175 or Latilactobacillus_curvatus_ELA204092__testmultiplegenomes.RAST.CDS.172 or Latilactobacillus_curvatus_ELA204092__testmultiplegenomes.RAST.CDS.173

26. putrescineornithine antiporter periplasm (R_rxn09214)
   Putrescine [extracellular space] + Ornithine [cytosol] <=> Ornithine [extracellular space] + Putrescine [cytosol]
   Genes: Latilactobacillus_curvatus_ELA204092__testmultiplegenomes.RAST.CDS.189

27. arginineornithine antiporter periplasm (R_rxn08153)
   L-Arginine [extracellular space] + Ornithine [cytosol] <=> Ornithine [extracellular space] + L-Arginine [cytosol]
   Genes: Latilactobacillus_curvatus_ELA204092__testmultiplegenomes.RAST.CDS.1716 or Latilactobacillus_curvatus_ELA204092__testmultiplegenomes.RAST.CDS.1804

28. TRANS RXNBWI 115637cemaizeexpARG (R_rxn05303)
   L-Arginine [extracellular space] + H+ [extracellular space] <=> H+ [cytosol] + L-Arginine [cytosol]
   Genes: unknown gene

29. TRANS RXNAVI 26732cebrachyexpCPD 3609 (R_rxn05170), EC 3.6.3.18, 3.6.3.19, 3.A.1.1.-
   ATP [cytosol] + H2O [cytosol] + Maltose [extracellular space] => ADP [cytosol] + Phosphate [cytosol] + H+ [cytosol] + Maltose [cytosol]
   Genes: Latilactobacillus_curvatus_ELA204092__testmultiplegenomes.RAST.CDS.1617

30. L arabinose transport via ABC system (R_rxn05173)
   ATP [cytosol] + H2O [cytosol] + L-Arabinose [extracellular space] => ADP [cytosol] + Phosphate [cytosol] + H+ [cytosol] + L-Arabinose [cytosol]
   Genes: Latilactobacillus_curvatus_ELA204092__testmultiplegenomes.RAST.CDS.1617

31. Glycine betaine transport via ABC system (R_rxn05181), EC 3.A.1.12.-
   ATP [cytosol] + H2O [cytosol] + Glycine betaine [extracellular space] => ADP [cytosol] + Phosphate [cytosol] + H+ [cytosol] + Glycine betaine [cytosol]
   Genes: (Latilactobacillus_curvatus_ELA204092__testmultiplegenomes.RAST.CDS.1044 or Latilactobacillus_curvatus_ELA204092__testmultiplegenomes.RAST.CDS.419) or ((Latilactobacillus_curvatus_ELA204092__testmultiplegenomes.RAST.CDS.1044 or Latilactobacillus_curvatus_ELA204092__testmultiplegenomes.RAST.CDS.419) and (Latilactobacillus_curvatus_ELA204092__testmultiplegenomes.RAST.CDS.421 or Latilactobacillus_curvatus_ELA204092__testmultiplegenomes.RAST.CDS.1045) and (Latilactobacillus_curvatus_ELA204092__testmultiplegenomes.RAST.CDS.420 or Latilactobacillus_curvatus_ELA204092__testmultiplegenomes.RAST.CDS.1045))

32. Glycine betaine transport via proton symport reversible (R_rxn05579), EC 2.A.1.6.-
   Glycine betaine [extracellular space] + H+ [extracellular space] <=> H+ [cytosol] + Glycine betaine [cytosol]
   Genes: Latilactobacillus_curvatus_ELA204092__testmultiplegenomes.RAST.CDS.1107

33. D methionine transport via ABC system (R_rxn05183), EC 7.4.2.j
   ATP [cytosol] + H2O [cytosol] + D-Methionine [extracellular space] => ADP [cytosol] + Phosphate [cytosol] + H+ [cytosol] + D-Methionine [cytosol]
   Genes: Latilactobacillus_curvatus_ELA204092__testmultiplegenomes.RAST.CDS.542 and Latilactobacillus_curvatus_ELA204092__testmultiplegenomes.RAST.CDS.541

34. Choline ABC transport (R_rxn05184)
   ATP [cytosol] + H2O [cytosol] + Choline sulfate [extracellular space] => ADP [cytosol] + Phosphate [cytosol] + H+ [cytosol] + Choline sulfate [cytosol]
   Genes: Latilactobacillus_curvatus_ELA204092__testmultiplegenomes.RAST.CDS.985

35. Crotono betaine ABC transport (R_rxn05192)
   ATP [cytosol] + H2O [cytosol] + ctbt [extracellular space] => ADP [cytosol] + Phosphate [cytosol] + H+ [cytosol] + ctbt [cytosol]
   Genes: (Latilactobacillus_curvatus_ELA204092__testmultiplegenomes.RAST.CDS.1044 or Latilactobacillus_curvatus_ELA204092__testmultiplegenomes.RAST.CDS.419) and (Latilactobacillus_curvatus_ELA204092__testmultiplegenomes.RAST.CDS.421 or Latilactobacillus_curvatus_ELA204092__testmultiplegenomes.RAST.CDS.1045) and (Latilactobacillus_curvatus_ELA204092__testmultiplegenomes.RAST.CDS.1045 or Latilactobacillus_curvatus_ELA204092__testmultiplegenomes.RAST.CDS.420)

36. Butyro betaine ABC transport (R_rxn05193)
   ATP [cytosol] + H2O [cytosol] + butb [extracellular space] => ADP [cytosol] + Phosphate [cytosol] + H+ [cytosol] + butb [cytosol]
   Genes: (Latilactobacillus_curvatus_ELA204092__testmultiplegenomes.RAST.CDS.421 or Latilactobacillus_curvatus_ELA204092__testmultiplegenomes.RAST.CDS.1045) and (Latilactobacillus_curvatus_ELA204092__testmultiplegenomes.RAST.CDS.420 or Latilactobacillus_curvatus_ELA204092__testmultiplegenomes.RAST.CDS.1045) and (Latilactobacillus_curvatus_ELA204092__testmultiplegenomes.RAST.CDS.419 or Latilactobacillus_curvatus_ELA204092__testmultiplegenomes.RAST.CDS.1044)

37. ATP phosphohydrolase ferric ion transporting (R_rxn05195), EC 3.6.3.30, 7.2.2.e
   ATP [cytosol] + H2O [cytosol] + Iron (Fe3+) [extracellular space] => ADP [cytosol] + Phosphate [cytosol] + H+ [cytosol] + Iron (Fe3+) [cytosol]
   Genes: unknown gene

38. Uracil permease (R_rxn05197), EC 2.A.40.-.-
   H+ [extracellular space] + Uracil [extracellular space] <=> H+ [cytosol] + Uracil [cytosol]
   Genes: Latilactobacillus_curvatus_ELA204092__testmultiplegenomes.RAST.CDS.1351 or Latilactobacillus_curvatus_ELA204092__testmultiplegenomes.RAST.CDS.217 or Latilactobacillus_curvatus_ELA204092__testmultiplegenomes.RAST.CDS.217

39. TRANS RXN 206ce (R_rxn05202), EC 2.A.40.-.-
   H+ [extracellular space] + Xanthine [extracellular space] <=> H+ [cytosol] + Xanthine [cytosol]
   Genes: Latilactobacillus_curvatus_ELA204092__testmultiplegenomes.RAST.CDS.415 or Latilactobacillus_curvatus_ELA204092__testmultiplegenomes.RAST.CDS.962

40. TRANS RXNBWI 115525cemaizeexpNA plus (R_rxn05209)
   2 H+ [cytosol] + Sodium [extracellular space] <=> 2 H+ [extracellular space] + Sodium [cytosol]
   Genes: (Latilactobacillus_curvatus_ELA204092__testmultiplegenomes.RAST.CDS.1631 or Latilactobacillus_curvatus_ELA204092__testmultiplegenomes.RAST.CDS.1298) or (Latilactobacillus_curvatus_ELA204092__testmultiplegenomes.RAST.CDS.1631 or Latilactobacillus_curvatus_ELA204092__testmultiplegenomes.RAST.CDS.1298) or Latilactobacillus_curvatus_ELA204092__testmultiplegenomes.RAST.CDS.180 or Latilactobacillus_curvatus_ELA204092__testmultiplegenomes.RAST.CDS.798 or Latilactobacillus_curvatus_ELA204092__testmultiplegenomes.RAST.CDS.983 or Latilactobacillus_curvatus_ELA204092__testmultiplegenomes.RAST.CDS.984 or Latilactobacillus_curvatus_ELA204092__testmultiplegenomes.RAST.CDS.982 or Latilactobacillus_curvatus_ELA204092__testmultiplegenomes.RAST.CDS.58

41. TRANS RXNBWI 115637cemaizeexpL ASPARTATE (R_rxn05217)
   L-Aspartate [extracellular space] + H+ [extracellular space] <=> H+ [cytosol] + L-Aspartate [cytosol]
   Genes: Latilactobacillus_curvatus_ELA204092__testmultiplegenomes.RAST.CDS.1641

42. nonpolar amino acid transporting ATPase (R_rxn05219), EC 3.6.3.22
   ATP [cytosol] + H2O [cytosol] + L-Methionine [extracellular space] => ADP [cytosol] + Phosphate [cytosol] + H+ [cytosol] + L-Methionine [cytosol]
   Genes: (Latilactobacillus_curvatus_ELA204092__testmultiplegenomes.RAST.CDS.541 and Latilactobacillus_curvatus_ELA204092__testmultiplegenomes.RAST.CDS.542) or Latilactobacillus_curvatus_ELA204092__testmultiplegenomes.RAST.CDS.540

43. TRANS RXNBWI 115637cemaizeexpMET (R_rxn09672)
   H+ [extracellular space] + L-Methionine [extracellular space] <=> H+ [cytosol] + L-Methionine [cytosol]
   Genes: unknown gene

44. Biotin ABC transporter (R_rxn05223)
   ATP [cytosol] + H2O [cytosol] + Biotin [extracellular space] => ADP [cytosol] + Phosphate [cytosol] + H+ [cytosol] + Biotin [cytosol]
   Genes: Latilactobacillus_curvatus_ELA204092__testmultiplegenomes.RAST.CDS.554

45. Biotin uptake (R_rxn09693)
   Biotin [extracellular space] + H+ [extracellular space] <=> H+ [cytosol] + Biotin [cytosol]
   Genes: unknown gene

46. D glucose transport via PEP Pyr PTS (R_rxn05226)
   D-Glucose [extracellular space] + Phosphoenolpyruvate [cytosol] => Pyruvate [cytosol] + D-Glucose 6-phosphate [cytosol]
   Genes: Latilactobacillus_curvatus_ELA204092__testmultiplegenomes.RAST.CDS.78 or Latilactobacillus_curvatus_ELA204092__testmultiplegenomes.RAST.CDS.77

47. TRANS RXNBWI 115637cemaizeexpLEU (R_rxn05243)
   H+ [extracellular space] + L-Leucine [extracellular space] <=> H+ [cytosol] + L-Leucine [cytosol]
   Genes: unknown gene

48. TRANS RXNBWI 115637cemaizeexpILE (R_rxn05244)
   H+ [extracellular space] + L-Isoleucine [extracellular space] <=> H+ [cytosol] + L-Isoleucine [cytosol]
   Genes: unknown gene

49. folate transport via proton simport (R_rxn05255)
   Folate [extracellular space] + H+ [extracellular space] <=> H+ [cytosol] + Folate [cytosol]
   Genes: unknown gene

50. TRANS RXNBWI 115637cemaizeexpGLT (R_rxn05297)
   L-Glutamate [extracellular space] + H+ [extracellular space] <=> H+ [cytosol] + L-Glutamate [cytosol]
   Genes: Latilactobacillus_curvatus_ELA204092__testmultiplegenomes.RAST.CDS.1641

51. TRANS RXNBWI 115637cemaizeexpHIS (R_rxn05299)
   H+ [extracellular space] + L-Histidine [extracellular space] <=> H+ [cytosol] + L-Histidine [cytosol]
   Genes: unknown gene

52. TRANS RXNBWI 115637cemaizeexpTHR (R_rxn05300)
   H+ [extracellular space] + L-Threonine [extracellular space] <=> H+ [cytosol] + L-Threonine [cytosol]
   Genes: unknown gene

53. TRANS RXNBWI 115637cemaizeexpTYR (R_rxn05301), EC 2.A.3.1.-
   H+ [extracellular space] + L-Tyrosine [extracellular space] <=> H+ [cytosol] + L-Tyrosine [cytosol]
   Genes: unknown gene

54. TRANS RXNBWI 115637cemaizeexpPHE (R_rxn05306), EC 2.A.3.1.-
   H+ [extracellular space] + L-Phenylalanine [extracellular space] <=> H+ [cytosol] + L-Phenylalanine [cytosol]
   Genes: unknown gene

55. TRANS RXNBWI 115637cemaizeexpSER (R_rxn05307), EC 2.A.42.-.-
   H+ [extracellular space] + L-Serine [extracellular space] <=> H+ [cytosol] + L-Serine [cytosol]
   Genes: unknown gene

56. Pantothenate reversible transport via proton symport (R_rxn05308)
   H+ [extracellular space] + pnto_R [extracellular space] <=> H+ [cytosol] + pnto_R [cytosol]
   Genes: unknown gene

57. Nicotinate transport Plasma membrane (R_rxn05310)
   Nicotinate [extracellular space] <=> Nicotinate [cytosol]
   Genes: unknown gene

58. TRANS RXN 203ce (R_rxn05318)
   Adenosine [extracellular space] + H+ [extracellular space] => H+ [cytosol] + Adenosine [cytosol]
   Genes: unknown gene

59. TRANS RXNBWI 115401cemaizeexpOH (R_rxn05319)
   H2O [extracellular space] <=> H2O [cytosol]
   Genes: unknown gene

60. CO2 transporter via diffusion (R_rxn05467)
   CO2 [extracellular space] <=> CO2 [cytosol]
   Genes: unknown gene

61. TRANS RXNAVI 26568ce (R_rxn05468)
   O2 [extracellular space] => O2 [cytosol]
   Genes: unknown gene

62. acetate reversible transport via proton symport (R_rxn05488), EC 2.A.1.13.-
   H+ [cytosol] + Acetate [cytosol] => Acetate [extracellular space] + H+ [extracellular space]
   Genes: unknown gene

63. TRANS RXNBWI 115637cemaizeexpL ALPHA ALANINE (R_rxn05496)
   L-Alanine [extracellular space] + H+ [extracellular space] <=> H+ [cytosol] + L-Alanine [cytosol]
   Genes: unknown gene

64. Transport of arabinose low affinity extracellular (R_rxn05499)
   D Arabinose [extracellular space] => D Arabinose [cytosol]
   Genes: unknown gene

65. arsenobetaine transport in via ABC system (R_rxn05504)
   ATP [cytosol] + H2O [cytosol] + ARSENOBETAINE C5H11AsO2 [extracellular space] => ADP [cytosol] + Phosphate [cytosol] + H+ [cytosol] + ARSENOBETAINE C5H11AsO2 [cytosol]
   Genes: (Latilactobacillus_curvatus_ELA204092__testmultiplegenomes.RAST.CDS.419 or Latilactobacillus_curvatus_ELA204092__testmultiplegenomes.RAST.CDS.1044) and (Latilactobacillus_curvatus_ELA204092__testmultiplegenomes.RAST.CDS.1045 or Latilactobacillus_curvatus_ELA204092__testmultiplegenomes.RAST.CDS.420) and (Latilactobacillus_curvatus_ELA204092__testmultiplegenomes.RAST.CDS.421 or Latilactobacillus_curvatus_ELA204092__testmultiplegenomes.RAST.CDS.1045)

66. TRANS RXNBWI 115637cemaizeexpASN (R_rxn05508)
   L-Asparagine [extracellular space] + H+ [extracellular space] <=> H+ [cytosol] + L-Asparagine [cytosol]
   Genes: unknown gene

67. calcium transport inout via proton antiporter (R_rxn05514), EC 2.A.19.-.-
   H+ [cytosol] + Calcium [extracellular space] => H+ [extracellular space] + Calcium [cytosol]
   Genes: unknown gene

68. Cadmium translocating P type ATPase (R_rxn05516), EC 3.6.3.3, 3.6.3.46, 3.A.3.-.-
   ATP [cytosol] + H2O [cytosol] + Cadmium [cytosol] => ADP [cytosol] + Phosphate [cytosol] + H+ [cytosol] + Cadmium [extracellular space]
   Genes: Latilactobacillus_curvatus_ELA204092__testmultiplegenomes.RAST.CDS.237 or Latilactobacillus_curvatus_ELA204092__testmultiplegenomes.RAST.CDS.80

69. chorismate transport inout via proton symport (R_rxn05519)
   Chorismate [extracellular space] + H+ [extracellular space] => H+ [cytosol] + Chorismate [cytosol]
   Genes: unknown gene

70. TRANS RXN 199ce (R_rxn05527)
   Cytosine [extracellular space] + H+ [extracellular space] <=> H+ [cytosol] + Cytosine [cytosol]
   Genes: Latilactobacillus_curvatus_ELA204092__testmultiplegenomes.RAST.CDS.1351

71. D gluconate transport via proton symport reversible (R_rxn05571)
   D-Gluconate [extracellular space] + H+ [extracellular space] <=> H+ [cytosol] + D-Gluconate [cytosol]
   Genes: Latilactobacillus_curvatus_ELA204092__testmultiplegenomes.RAST.CDS.412

72. TRANS RXNBWI 115637cemaizeexpGLY (R_rxn05582), EC 2.A.3.1.-
   Glycine [extracellular space] + H+ [extracellular space] <=> H+ [cytosol] + Glycine [cytosol]
   Genes: unknown gene

73. L methionine S oxide transport via ABC system (R_rxn05613)
   ATP [cytosol] + H2O [cytosol] + L-Methionine Sulfoxide [extracellular space] => ADP [cytosol] + Phosphate [cytosol] + H+ [cytosol] + L-Methionine Sulfoxide [cytosol]
   Genes: Latilactobacillus_curvatus_ELA204092__testmultiplegenomes.RAST.CDS.541 and Latilactobacillus_curvatus_ELA204092__testmultiplegenomes.RAST.CDS.542

74. L methionine R oxide transport via ABC system (R_rxn05614)
   ATP [cytosol] + H2O [cytosol] + L-methionine-R-sulfoxide [extracellular space] => ADP [cytosol] + Phosphate [cytosol] + H+ [cytosol] + L-methionine-R-sulfoxide [cytosol]
   Genes: Latilactobacillus_curvatus_ELA204092__testmultiplegenomes.RAST.CDS.541 and Latilactobacillus_curvatus_ELA204092__testmultiplegenomes.RAST.CDS.542

75. manganese transport in via proton symport (R_rxn05618), EC 2.A.55.-.-
   H+ [extracellular space] + Manganese [extracellular space] => H+ [cytosol] + Manganese [cytosol]
   Genes: Latilactobacillus_curvatus_ELA204092__testmultiplegenomes.RAST.CDS.413 or Latilactobacillus_curvatus_ELA204092__testmultiplegenomes.RAST.CDS.1118

76. TRANS RXNBWI 115637cemaizeexpPRO (R_rxn05638)
   H+ [extracellular space] + L-Proline [extracellular space] <=> H+ [cytosol] + L-Proline [cytosol]
   Genes: unknown gene

77. riboflavin transport in via proton symport (R_rxn05645)
   H+ [extracellular space] + Riboflavin [extracellular space] <=> H+ [cytosol] + Riboflavin [cytosol]
   Genes: Latilactobacillus_curvatus_ELA204092__testmultiplegenomes.RAST.CDS.287

78. sulfate transport in via proton symport (R_rxn05651), EC 2.A.53.-.-
   H+ [extracellular space] + Sulfate [extracellular space] => H+ [cytosol] + Sulfate [cytosol]
   Genes: unknown gene

79. TRANS RXNBWI 115637cemaizeexpTRP (R_rxn05663), EC 2.A.3.1.-
   H+ [extracellular space] + L-Tryptophan [extracellular space] <=> H+ [cytosol] + L-Tryptophan [cytosol]
   Genes: unknown gene

80. TRANS RXNBWI 115637cemaizeexpVAL (R_rxn05669)
   H+ [extracellular space] + L-Valine [extracellular space] <=> H+ [cytosol] + L-Valine [cytosol]
   Genes: unknown gene

81. allantoin transport in via proton symport (R_rxn05682)
   Allantoin [extracellular space] + H+ [extracellular space] <=> H+ [cytosol] + Allantoin [cytosol]
   Genes: Latilactobacillus_curvatus_ELA204092__testmultiplegenomes.RAST.CDS.1351

82. Transport of putrescine extracellular (R_rxn05687)
   H+ [extracellular space] + Putrescine [extracellular space] => H+ [cytosol] + Putrescine [cytosol]
   Genes: Latilactobacillus_curvatus_ELA204092__testmultiplegenomes.RAST.CDS.189

83. 1 2 diacylglycerol transport via flipping periplasm to cytoplasm n C18 0 (R_rxn07917)
   1,2-Diacyl-sn-glycerol (dioctadecanoyl, n-C18:0) [extracellular space] => 1,2-Diacyl-sn-glycerol (dioctadecanoyl, n-C18:0) [cytosol]
   Genes: unknown gene

84. ABC 5 RXNcp (R_rxn08192), EC 3.6.3.33
   ATP [cytosol] + H2O [cytosol] + Cob(I)alamin [extracellular space] <=> ADP [cytosol] + Phosphate [cytosol] + H+ [cytosol] + Cob(I)alamin [cytosol]
   Genes: unknown gene

85. Chlorideproton antiport (R_rxn08233)
   H+ [cytosol] + 2 Chloride [extracellular space] <=> H+ [extracellular space] + 2 Chloride [cytosol]
   Genes: Latilactobacillus_curvatus_ELA204092__testmultiplegenomes.RAST.CDS.125 or Latilactobacillus_curvatus_ELA204092__testmultiplegenomes.RAST.CDS.124

86. cobalt Co plus 2 transport via diffusion extracellular to periplasm (R_rxn08241)
   Co2+ [cytosol] <=> Co2+ [extracellular space]
   Genes: Latilactobacillus_curvatus_ELA204092__testmultiplegenomes.RAST.CDS.1895 or Latilactobacillus_curvatus_ELA204092__testmultiplegenomes.RAST.CDS.989 or Latilactobacillus_curvatus_ELA204092__testmultiplegenomes.RAST.CDS.400

87. L carnitine outward transport H plus antiport (R_rxn08262)
   L-Carnitine [extracellular space] + H+ [extracellular space] <=> H+ [cytosol] + L-Carnitine [cytosol]
   Genes: Latilactobacillus_curvatus_ELA204092__testmultiplegenomes.RAST.CDS.1107

88. M diaminopimelic acid ABC transport periplasm (R_rxn08304), EC 7.4.2.-
   ATP [cytosol] + H2O [cytosol] + 26dap_M [extracellular space] => ADP [cytosol] + Phosphate [cytosol] + H+ [cytosol] + 26dap_M [cytosol]
   Genes: unknown gene

89. Fatty acid dodecanoate transport via facilitated irreversible diffusion extracellular to periplasm (R_rxn08318)
   Dodecanoate (n-C12:0) [extracellular space] => Dodecanoate (n-C12:0) [cytosol]
   Genes: unknown gene

90. hydrogen transport via diffusion extracellular to periplasm (R_rxn08691)
   Hydrogen [cytosol] <=> Hydrogen [extracellular space]
   Genes: unknown gene

91. Mercury Hg plus 2 ABC transporter periplasm (R_rxn08715)
   ATP [cytosol] + H2O [cytosol] + Mercury charged 2 [cytosol] => ADP [cytosol] + Phosphate [cytosol] + H+ [cytosol] + Mercury charged 2 [extracellular space]
   Genes: Latilactobacillus_curvatus_ELA204092__testmultiplegenomes.RAST.CDS.80 or Latilactobacillus_curvatus_ELA204092__testmultiplegenomes.RAST.CDS.237

92. Thiamine transporter (R_rxn09657)
   H+ [extracellular space] + Thiamin [extracellular space] <=> H+ [cytosol] + Thiamin [cytosol]
   Genes: Latilactobacillus_curvatus_ELA204092__testmultiplegenomes.RAST.CDS.1351

93. TRANS RXNBWI 115637cemaizeexpCYS (R_rxn09690)
   L-Cysteine [extracellular space] + H+ [extracellular space] <=> H+ [cytosol] + L-Cysteine [cytosol]
   Genes: unknown gene

94. S adenosylmethionine permease SAM3 (R_rxn09696)
   S-Adenosyl-L-methionine [extracellular space] + H+ [extracellular space] <=> H+ [cytosol] + S-Adenosyl-L-methionine [cytosol]
   Genes: unknown gene

95. GABA specific permease (R_rxn09702)
   5-Amino-4-oxopentanoate [extracellular space] + H+ [extracellular space] => H+ [cytosol] + 5-Amino-4-oxopentanoate [cytosol]
   Genes: unknown gene

96. NADH dehydrogenase demethylmenaquinone 8 28 protons (R_rxn10124), EC 1.6.5.3
   2.8 H+ [extracellular space] + NAD+ [cytosol] + 2-Demethylmenaquinol 8 [cytosol] => 3.8 H+ [cytosol] + NADH [cytosol] + 2-Demethylmenaquinone 8 [cytosol]
   Genes: unknown gene

97. Tetradecanoate transport via proton symport (R_rxn10163)
   H+ [extracellular space] + Tetradecanoate (n-C14:0) [extracellular space] => H+ [cytosol] + Tetradecanoate (n-C14:0) [cytosol]
   Genes: unknown gene

98. Lead Pb plus 2 ABC transporter (R_rxn10344)
   ATP [cytosol] + H2O [cytosol] + Pb [cytosol] => ADP [cytosol] + Phosphate [cytosol] + H+ [cytosol] + Pb [extracellular space]
   Genes: Latilactobacillus_curvatus_ELA204092__testmultiplegenomes.RAST.CDS.80 or Latilactobacillus_curvatus_ELA204092__testmultiplegenomes.RAST.CDS.237

99. Methane Transport (R_rxn10471)
   Methane [extracellular space] <=> Methane [cytosol]
   Genes: unknown gene

100. Methanol diffusion (R_rxn10570)
   Methanol [extracellular space] <=> Methanol [cytosol]
   Genes: unknown gene

101. Transport of pimelic acid extracellular (R_rxn10979)
   Pimelate [extracellular space] => Pimelate [cytosol]
   Genes: unknown gene

102. 4 Hydroxybenzoate transport via proton symport (R_rxn12549)
   4-Hydroxybenzoate [extracellular space] + H+ [extracellular space] => H+ [cytosol] + 4-Hydroxybenzoate [cytosol]
   Genes: unknown gene

103. Pyridoxal transport (R_rxn12666)
   Pyridoxal [extracellular space] <=> Pyridoxal [cytosol]
   Genes: unknown gene

104. Gly Cys ABC transporters (R_rxn12848), EC 3.A.1.5.-
   ATP [cytosol] + H2O [cytosol] + glycys [extracellular space] => ADP [cytosol] + Phosphate [cytosol] + H+ [cytosol] + glycys [cytosol]
   Genes: Latilactobacillus_curvatus_ELA204092__testmultiplegenomes.RAST.CDS.1677 or Latilactobacillus_curvatus_ELA204092__testmultiplegenomes.RAST.CDS.1676

105. S Adenosyl L homocysteine transporter (R_rxn13778)
   S-Ribosyl-L-homocysteine [cytosol] => S-Ribosyl-L-homocysteine [extracellular space]
   Genes: unknown gene

106. spermidine transport via ABC system (R_rxn05175), EC 3.6.3.31
   ATP [cytosol] + H2O [cytosol] + Spermidine [extracellular space] => ADP [cytosol] + Phosphate [cytosol] + H+ [cytosol] + Spermidine [cytosol]
   Genes: Latilactobacillus_curvatus_ELA204092__testmultiplegenomes.RAST.CDS.174 or Latilactobacillus_curvatus_ELA204092__testmultiplegenomes.RAST.CDS.175 or Latilactobacillus_curvatus_ELA204092__testmultiplegenomes.RAST.CDS.172 or Latilactobacillus_curvatus_ELA204092__testmultiplegenomes.RAST.CDS.173

107. spermidine transport in via proton antiport (R_rxn05652)
   H+ [extracellular space] + Spermidine [cytosol] <=> H+ [cytosol] + Spermidine [extracellular space]
   Genes: unknown gene

108. TRANS RXN 187ce (R_rxn05206), EC 1.A.1.-.-
   Potassium [cytosol] => Potassium [extracellular space]
   Genes: Latilactobacillus_curvatus_ELA204092__testmultiplegenomes.RAST.CDS.1915

109. TRANS RXN 3ce (R_rxn05595), EC 2.A.37.-.-
   H+ [extracellular space] + Potassium [extracellular space] <=> H+ [cytosol] + Potassium [cytosol]
   Genes: Latilactobacillus_curvatus_ELA204092__testmultiplegenomes.RAST.CDS.492 or Latilactobacillus_curvatus_ELA204092__testmultiplegenomes.RAST.CDS.1822

110. K plus importing ATPase (R_rxn08762), EC 3.6.3.10, 3.6.3.12, 7.2.2.d
   ATP [cytosol] + H2O [cytosol] + Potassium [extracellular space] => ADP [cytosol] + Phosphate [cytosol] + H+ [cytosol] + Potassium [cytosol]
   Genes: Latilactobacillus_curvatus_ELA204092__testmultiplegenomes.RAST.CDS.1826 or Latilactobacillus_curvatus_ELA204092__testmultiplegenomes.RAST.CDS.1825 or Latilactobacillus_curvatus_ELA204092__testmultiplegenomes.RAST.CDS.1827

111. L lysine transport out via proton antiport reversible (R_rxn05305)
   H+ [extracellular space] + L-Lysine [cytosol] => H+ [cytosol] + L-Lysine [extracellular space]
   Genes: unknown gene

112. TRANS RXN 58cp (R_rxn08854)
   H+ [extracellular space] + L-Lysine [extracellular space] <=> H+ [cytosol] + L-Lysine [cytosol]
   Genes: Latilactobacillus_curvatus_ELA204092__testmultiplegenomes.RAST.CDS.877

113. Copper transporting ATPase (R_rxn05528), EC 3.6.3.-, 3.6.3.4, 3.A.3.-.-
   ATP [cytosol] + H2O [cytosol] + Copper [cytosol] => ADP [cytosol] + Phosphate [cytosol] + H+ [cytosol] + Copper [extracellular space]
   Genes: Latilactobacillus_curvatus_ELA204092__testmultiplegenomes.RAST.CDS.237 or Latilactobacillus_curvatus_ELA204092__testmultiplegenomes.RAST.CDS.80

114. Copper transport via ABC system (R_rxn10481)
   ATP [cytosol] + H2O [cytosol] + Copper [extracellular space] => ADP [cytosol] + Phosphate [cytosol] + H+ [cytosol] + Copper [cytosol]
   Genes: Latilactobacillus_curvatus_ELA204092__testmultiplegenomes.RAST.CDS.80 or Latilactobacillus_curvatus_ELA204092__testmultiplegenomes.RAST.CDS.237

115. TRANS RXN 141ce (R_rxn05616), EC 1.A.35.-.-
   Magnesium [cytosol] <=> Magnesium [extracellular space]
   Genes: Latilactobacillus_curvatus_ELA204092__testmultiplegenomes.RAST.CDS.400 or Latilactobacillus_curvatus_ELA204092__testmultiplegenomes.RAST.CDS.1895 or Latilactobacillus_curvatus_ELA204092__testmultiplegenomes.RAST.CDS.989

116. Mg2 plus importing ATPase (R_rxn08924), EC 3.6.3.2, 7.2.2.m
   ATP [cytosol] + H2O [cytosol] + Magnesium [extracellular space] => ADP [cytosol] + Phosphate [cytosol] + H+ [cytosol] + Magnesium [cytosol]
   Genes: unknown gene

117. cytochrome c reductase menaquinol 2 protons (R_rxn14414)
   Menaquinol 8 [cytosol] + 2 cytcox [cytosol] => 2 H+ [extracellular space] + Menaquinone 8 [cytosol] + 2 cytcr [cytosol]
   Genes: unknown gene

118. cytochrome c oxidase 2 protons translocated (R_rxn14416)
   6 H+ [cytosol] + 0.5 O2 [cytosol] + cytcr [cytosol] => H2O [cytosol] + 4 H+ [extracellular space] + cytcox [cytosol]
   Genes: unknown gene